Inositol phosphate metabolism in Bifidobacterium longum
Subsystem of Bifidobacterium_longum_subsp__infantis_ATCC_15697_=_JCM_1222_SEED_model (Waschina/gapseqEval), a genome-scale metabolic model of Bifidobacterium longum. It holds 5 reactions and 3 genes.
The model file names no subsystems; reactions are grouped by the subsystem or pathway that their identifiers have in BiGG, VMH, KEGG or MetaCyc, so a group may be only a fragment of its pathway.

1. 1D myo Inositol 1 phosphate phosphohydrolase, EC 3.1.3.25
   H2O + Inositol 1-phosphate => Phosphate + L-Inositol  (cytosol_0)
   Genes: fig|391904.5.peg.2138

2. ATP:1D-myo-inositol-1,3,4-trisphosphate 5-phosphotransferase, EC 2.7.1.134, 2.7.1.159
   ATP + Inositol 1,3,4-trisphosphate <=> ADP + Inositol 1,3,4,5-tetrakisphosphate  (cytosol_0)
   Genes: fig|391904.5.peg.2183

3. ATP:1D-myo-inositol-1,3,4-trisphosphate 6-phosphotransferase, EC 2.7.1.159
   ATP + Inositol 1,3,4-trisphosphate <=> ADP + Inositol 1,3,4,6-tetrakisphosphate  (cytosol_0)
   Genes: fig|391904.5.peg.2183

4. myo inositol hexakisphosphate 4 phosphohydrolase, EC 3.1.3.26, 3.1.3.62
   H2O + Phytate <=> Phosphate + H+ + Inositol 1,2,3,5,6-pentakisphosphate  (cytosol_0)
   Genes: fig|391904.5.peg.2142

5. 1D myo Inositol 4 phosphate phosphohydrolase, EC 3.1.3.25
   H2O + Inositol 4-phosphate => Phosphate + L-Inositol  (cytosol_0)
   Genes: fig|391904.5.peg.2138